Glycine, serine, alanine, and threonine metabolism in Veillonella sp.
Subsystem of Veillonella sp. 6_1_27 (cgj-tang/MAMBO_MCMC_run), a genome-scale metabolic model of Veillonella sp.. It holds 4 reactions and 4 genes.
The model file names no subsystems; reactions are grouped by the subsystem or pathway that their identifiers have in BiGG, VMH, KEGG or MetaCyc, so a group may be only a fragment of its pathway.

reaction | equation | compartment | EC | gene rule | PMID
APPLDH: aminopropanol dehydrogenase | ammonioacetone + proton + Nicotinamide adenine dinucleotide - reduced -> 1-Aminopropan-2-ol + Nicotinamide adenine dinucleotide | cytosol | 1.1.1.75 | - | -
ASPKi: aspartate kinase, irreversible | L-aspartate(1-) + ATP -> 4-Phospho-L-aspartate + ADP | cytosol | - | 0000000.0.peg.505 [g98] | -
HSDx: homoserine dehydrogenase (NADH) | L-homoserine + Nicotinamide adenine dinucleotide <-> L-Aspartate 4-semialdehyde + proton + Nicotinamide adenine dinucleotide - reduced | cytosol | 1.1.1.3 | 450749.3.peg.285 [g293] | -
PGCDr: 3-Phospho-D-glycerateNAD+ 2-oxidoreductase | 3-Phospho-D-glycerate + Nicotinamide adenine dinucleotide <-> 3-phosphonatooxypyruvate(3-) + proton + Nicotinamide adenine dinucleotide - reduced | cytosol | 1.1.1.95 | 0000000.0.peg.1555 [g418] or 0000000.0.peg.662 [g419] | -

Genes: 0000000.0.peg.505, 450749.3.peg.285, 0000000.0.peg.1555, 0000000.0.peg.662